Path2Models BMID000000140993: Lysine degradation
Organism: Planctomyces brasiliensis (strain ATCC 49424 / DSM 5305 / JCM 21570 / NBRC 103401 / IFAM 1448)
10 reactions and 9 genes.
The model assigns no subsystems; reactions are grouped by the KEGG pathway of their KEGG reaction, so a group may be only a fragment of its pathway. Arrows are two-way because the pipeline did not curate directions.

1. (S)-3-Hydroxybutanoyl-CoA hydro-lyase, EC 4.2.1.-, 4.2.1.116, 4.2.1.17, 4.2.1.55
   H2O + crotonoyl-CoA(4-) ⇌ (S)-3-hydroxybutanoyl-CoA(4-)  (intracellular)
   Genes: Plabr_2886 or Plabr_0433 or MetaCyc_GH5Q_441_MONOMER
   KEGG R03026

2. (S)-3-Hydroxybutanoyl-CoA:NAD+ oxidoreductase, EC 1.1.1.157, 1.1.1.211, 1.1.1.35
   H(+) + NADH(2-) + acetoacetyl-CoA(4-) ⇌ (S)-3-hydroxybutanoyl-CoA(4-) + NAD(+)  (intracellular)
   Genes: Plabr_2886
   KEGG R01975

3. N6-(L-1,3-Dicarboxypropyl)-L-lysine:NAD+ oxidoreductase, EC 1.5.1.9
   H2O + L-saccharopine + NAD(+) ⇌ H(+) + NADH(2-) + allysine zwitterion + L-glutamate  (intracellular)
   Genes: MetaCyc_GH5Q_2009_MONOMER
   KEGG R02313

4. L-erythro-3,5-diaminohexanoate:NAD+ oxidoreductase (deaminating), EC 1.4.1.11, 1.4.1.-
   H(+) + NADH(2-) + NH4(+) + (5S)-5-amino-3-oxohexanoic acid zwitterion ⇌ (3S,5S)-3,5-diammoniohexanoate + H2O + NAD(+)  (intracellular)
   KEGG R03349

5. (3S)-3,6-Diaminohexanoate 5,6-aminomutase, EC 5.4.3.3
   (3S)-3,6-diammoniohexanoate ⇌ (3S,5S)-3,5-diammoniohexanoate  (intracellular)
   KEGG R03275

6. Acetyl-CoA:acetyl-CoA C-acetyltransferase, EC 2.3.1.16, 2.3.1.9
   CoA + acetoacetyl-CoA(4-) ⇌ 2 acetyl-CoA(4-)  (intracellular)
   Genes: Plabr_2887
   KEGG R00238

7. 2-Oxoadipate:lipoamde 2-oxidoreductase(decarboxylating and acceptor-succinylating), EC 1.2.4.2
   2 H(+) + 2-oxoadipate(2-) + Enzyme N6-(lipoyl)lysine ⇌ CO(2) + [Dihydrolipoyllysine-residue succinyltransferase] S-glutaryldihydrolipoyllysine  (intracellular)
   Genes: Plabr_0782
   KEGG R01940

8. Glutaryl-CoA:dihydrolipoamide S-succinyltransferase, EC 2.3.1.61
   dihydrolipoylprotein + glutaryl-CoA(5-) ⇌ CoA + [Dihydrolipoyllysine-residue succinyltransferase] S-glutaryldihydrolipoyllysine  (intracellular)
   Genes: Plabr_0430
   KEGG R02571

9. L-Lysine 2,3-aminomutase, EC 5.4.3.2
   L-lysinium(1+) ⇌ (3S)-3,6-diammoniohexanoate  (intracellular)
   Genes: MetaCyc_GH5Q_689_MONOMER or MetaCyc_GH5Q_4610_MONOMER
   KEGG R00461

10. L-3-Aminobutyryl-CoA ammonia-lyase, EC 4.3.1.14
   NH4(+) + crotonoyl-CoA(4-) ⇌ L-3-aminobutanoyl-CoA(3-)  (intracellular)
   KEGG R03030

Genes: Plabr_2886, Plabr_0433, MetaCyc_GH5Q_441_MONOMER, Plabr_2887, Plabr_0782, Plabr_0430, MetaCyc_GH5Q_2009_MONOMER, MetaCyc_GH5Q_689_MONOMER, MetaCyc_GH5Q_4610_MONOMER